Arabidopsis_lyrata_SEED_model (dengxiao01/model_contorl): Glyoxylate and dicarboxylate metabolism
Organism: Arabidopsis lyrata
15 reactions and 25 genes.
The model file names no subsystems; reactions are grouped by the subsystem or pathway that their identifiers have in BiGG, VMH, KEGG or MetaCyc, so a group may be only a fragment of its pathway.

reaction | equation | compartment | EC | gene rule | PMID
rxn00006_c0: hydrogen-peroxide:hydrogen-peroxide oxidoreductase | 2 H2O2 → 2 H2O + O2 | cytosol_0 | 1.11.1.21, 1.11.1.6 | 491144 or 312977 | -
rxn00006_x0: hydrogen-peroxide:hydrogen-peroxide oxidoreductase | 2 H2O2 → 2 H2O + O2 | peroxisome_0 | 1.11.1.21, 1.11.1.6 | 491144 or 312977 | -
rxn00333_x0: Glycolate oxygen 2 oxidoreductase x0 | O2 + Glycolate → H2O2 + Glyoxalate | peroxisome_0 | 1.1.3.15 | 333142 or 478862 or 946367 or 927247 or 478828 | -
rxn15045_x0: isocitrate glyoxylate lyase succinate forming x0 | D-threo-Isocitric acid ⇌ Succinate + Glyoxalate | peroxisome_0 | 4.1.3.1 | 479696 | -
rxn00371_c0: Formate:NAD+ oxidoreductase | NAD + Formate → NADH + CO2 | cytosol_0 | 1.17.1.9, 1.2.1.2 | 488325 | -
rxn00371_m0: Formate:NAD+ oxidoreductase | NAD + Formate → NADH + CO2 | mitochondria_0 | 1.17.1.9, 1.2.1.2 | 488325 | -
rxn00908_m0: glycine synthase | NAD + Glycine + Tetrahydrofolate → NADH + CO2 + NH3 + 5-10-Methylenetetrahydrofolate | mitochondria_0 | 1.4.4.2, 1.8.1.4, 2.1.2.10 | 471331 or (929571 or 473938) or (481465 or 491390) or (922337 or 482500 or 482477) | -
rxn00979_c0: glycolaldehyde:NAD+ oxidoreductase | H2O + NAD + Glycolaldehyde ⇌ NADH + 2 H+ + Glycolate | cytosol_0 | 1.2.1.21 | unknown gene | -
rxn00980_c0: 2-Phosphoglycolate phosphohydrolase | H2O + 2-Phosphoglycolate ⇌ Phosphate + Glycolate | cytosol_0 | 3.1.3.18 | 494186 or 493675 | -
rxn00980_n0: 2-Phosphoglycolate phosphohydrolase | H2O + 2-Phosphoglycolate ⇌ Phosphate + Glycolate | nucleus_0 | 3.1.3.18 | 494186 or 493675 | -
rxn02251_d0: D Ribulose 1 5 bisphosphate oxygenase d0 | O2 + D-Ribulose 1,5-bisphosphate → 2 H+ + 3-Phosphoglycerate + 2-Phosphoglycolate | stroma_0 | 4.1.1.-, 4.1.1.39 | (475602 or 475563 or 907898) or (494136 or 494137 or 475805) | -
rxn00980_d0: 2-Phosphoglycolate phosphohydrolase | H2O + 2-Phosphoglycolate ⇌ Phosphate + Glycolate | stroma_0 | 3.1.3.18 | 494186 or 493675 | -
rxn00333_d0: Glycolate oxygen 2 oxidoreductase d0 | O2 + Glycolate → H2O2 + Glyoxalate | stroma_0 | 1.1.3.15 | 333142 or 478862 or 946367 or 927247 or 478828 | -
rxn02251_x0: D Ribulose 1 5 bisphosphate oxygenase x0 | O2 + D-Ribulose 1,5-bisphosphate → 2 H+ + 3-Phosphoglycerate + 2-Phosphoglycolate | peroxisome_0 | 4.1.1.-, 4.1.1.39 | 494136 or 494137 or 475805 | -
rxn15045_c0: isocitrate glyoxylate lyase succinate forming | D-threo-Isocitric acid ⇌ Succinate + Glyoxalate | cytosol_0 | 4.1.3.1 | 479696 | -